Folate metabolism in Escherichia coli KTE14
Subsystem of AGORA2 Escherichia coli KTE14, a genome-scale metabolic model of Escherichia coli KTE14, version 2.01. It holds 29 reactions and 32 genes.

1. 4-amino-4-deoxychorismate synthase (ADCS), EC 2.6.1.85
   chorismate + L-glutamine => 4-amino-4-deoxychorismate + L-glutamate  (cytosol)
   Genes: 1169333.3.2132_22.peg or 1169333.3.3956_21.peg

2. 4-aminobenzoate synthase (ADCL), EC 4.1.3.38
   4-amino-4-deoxychorismate => 4-Aminobenzoate + proton + Pyruvate  (cytosol)
   Genes: 1169333.3.1048.peg

3. dihydropteroate synthase (DHPS), EC 2.5.1.15
   2-Amino-4-hydroxy-6-hydroxymethyl-7,8-dihydropteridine + 4-Aminobenzoate => Dihydropteroate + Water  (cytosol)
   Genes: (WCS_RS14760 or WP_000764731.1) or WP_000445231.1

4. dihydrofolate synthase (DHFS), EC 6.3.2.12
   ATP + Dihydropteroate + L-glutamate => ADP + 7,8-Dihydrofolate + proton + hydrogenphosphate  (cytosol)
   Genes: 1169333.3.2800_11_19.peg

5. dihydrofolate reductase (DHFOR2), EC 1.5.1.3
   7,8-Dihydrofolate + Nicotinamide adenine dinucleotide phosphate <=> Folate + Nicotinamide adenine dinucleotide phosphate - reduced  (cytosol)
   Genes: WCS_RS23390 or (WCS_RS08420 or WP_000624375.1)

6. Dihydrofolate Reductase (DHFR), EC 1.5.1.3
   7,8-Dihydrofolate + proton + Nicotinamide adenine dinucleotide phosphate - reduced <=> Nicotinamide adenine dinucleotide phosphate + 5,6,7,8-Tetrahydrofolate  (cytosol)
   Genes: 1169333.3.5135_12.peg

7. 5-Formyltetrahydrofolate:L-glutamate N-formiminotransferase (5MTHFGLUNFT)
   5-formyltetrahydrofolate(2-) + L-glutamate <=> proton + N-Formyl-L-glutamate + 5,6,7,8-Tetrahydrofolate  (cytosol)
   Genes: WP_000004473.1 or WCS_RS14245

8. TetrahydrofolateL-glutamate gamma-ligase (ADP-forming) (FPGS_tm), EC 6.3.2.17
   ATP + L-glutamate + 5,6,7,8-Tetrahydrofolate => ADP + proton + hydrogenphosphate + Tetrahydrofolyl-[Glu](2)  (cytosol)
   Genes: 1169333.3.2800_11_19.peg

9. Glutamate formiminotransferase (EC 2.1.2.5) @ Glutamate formyltransferase (GLUFORT)
   5-Formiminotetrahydrofolate + L-glutamate <=> N-Formimidoyl-L-glutamate + proton + 5,6,7,8-Tetrahydrofolate  (cytosol)
   Genes: WP_000004473.1 or WCS_RS14245

10. Glycine Cleavage System (GLYCL), EC 2.1.2.10
   Glycine + Nicotinamide adenine dinucleotide + 5,6,7,8-Tetrahydrofolate => Carbon dioxide + 5,10-Methylenetetrahydrofolate + Nicotinamide adenine dinucleotide - reduced + Ammonium  (cytosol)
   Genes: WP_001028612.1 or WCS_RS18230

11. methylenetetrahydrofolate reductase NADPH2 (METFR), EC 1.5.1.20
   5-Methyltetrahydrofolate + Nicotinamide adenine dinucleotide phosphate <=> 2 proton + 5,10-Methylenetetrahydrofolate + Nicotinamide adenine dinucleotide phosphate - reduced  (cytosol)
   Genes: WP_000007523.1 or WCS_RS11055

12. Methylenetetrahydrofolate Dehydrogenase (NADP) (MTHFD), EC 1.5.1.5
   5,10-Methylenetetrahydrofolate + Nicotinamide adenine dinucleotide phosphate <=> 5,10-Methenyltetrahydrofolate + Nicotinamide adenine dinucleotide phosphate - reduced  (cytosol)
   Genes: WCS_RS06785 and WCS_RS06785

13. aminomethyltransferase (FOMETR)
   5-formyltetrahydrofolate(2-) + proton <=> Water + 5,10-Methenyltetrahydrofolate  (cytosol)
   Genes: WCS_RS18230 or WP_001028612.1

14. Methenyltetrahydrofolate Cyclohydrolase (MTHFC), EC 3.5.4.9
   Water + 5,10-Methenyltetrahydrofolate <=> 10-Formyltetrahydrofolate + proton  (cytosol)
   Genes: WCS_RS06785 and WCS_RS06785

15. Folylpolyglutamate Synthetase (10Fthf) (FPGS7), EC 6.3.2.17
   10-Formyltetrahydrofolate + ATP + 4 L-glutamate => 10-formyltetrahydrofolate-[Glu](5) + ADP + 3 Water + proton + hydrogenphosphate  (cytosol)
   Genes: WCS_RS19290 and WCS_RS19290

16. formyltetrahydrofolate deformylase (FTHFD), EC 3.5.1.10
   10-Formyltetrahydrofolate + Water => Formate + proton + 5,6,7,8-Tetrahydrofolate  (cytosol)
   Genes: WCS_RS02275 or WP_000555857.1

17. rxn03005 (THFHL)
   N2-Formyl-N1-(5-phospho-D-ribosyl)glycinamide + 2 proton + 5,6,7,8-Tetrahydrofolate <=> N1-(5-Phospho-D-ribosyl)glycinamide + Water + 5,10-Methenyltetrahydrofolate  (cytosol)
   Genes: WCS_RS18230 or WP_001028612.1

18. dihydropteroate synthase (FOLD3), EC 2.5.1.15
   2-Amino-4-hydroxy-6-hydroxymethyl-7,8-dihydropteridine diphosphate + 4-Aminobenzoate => Dihydropteroate + Diphosphate  (cytosol)
   Genes: 1169333.3.3778.peg

19. alkaline phosphatase (Dihydroneopterin) (AKP1), EC 3.1.3.1
   7,8-dihydroneopterin 3-triphosphate(4-) + 3 Water => Dihydroneopterin + 2 proton + 3 hydrogenphosphate  (cytosol)
   Genes: WCS_RS07485 or WP_000814403.1

20. dihydroneopterin aldolase (DHNPA), EC 4.1.2.25
   Dihydroneopterin => 2-Amino-4-hydroxy-6-hydroxymethyl-7,8-dihydropteridine + glycolaldehyde  (cytosol)
   Genes: 1169333.3.3653_7.peg

21. 2-amino-4-hydroxy-6-hydroxymethyldihydropteridine diphosphokinase (HPPK), EC 2.7.6.3
   2-Amino-4-hydroxy-6-hydroxymethyl-7,8-dihydropteridine + ATP => 2-Amino-4-hydroxy-6-hydroxymethyl-7,8-dihydropteridine diphosphate + AMP + proton  (cytosol)
   Genes: 1169333.3.5232.peg

22. Meso-diaminopimelate D-dehydrogenase (DAPMDH), EC 1.4.1.16
   meso-2,6-Diaminoheptanedioate + Water + Nicotinamide adenine dinucleotide phosphate <=> proton + L-2-Amino-6-oxopimelate + Nicotinamide adenine dinucleotide phosphate - reduced + Ammonium  (cytosol)
   Genes: 1169333.3.3341.peg

23. Dihydroneopterin triphosphate pyrophosphatase (DNTPPA), EC 3.6.1.-
   7,8-dihydroneopterin 3-triphosphate(4-) + Water => Dihydroneopterin monophosphate + proton + Diphosphate  (cytosol)

24. Dihydroneopterin monophosphate dephosphorylase (DNMPPA), EC 3.6.1.-
   Dihydroneopterin monophosphate + Water => Dihydroneopterin + hydrogenphosphate  (cytosol)

25. 5-Formethyltetrahydrofolate Cyclo-Ligase (FTHFCL), EC 6.3.3.2
   5-formyltetrahydrofolate(2-) + ATP => ADP + 5,10-Methenyltetrahydrofolate + hydrogenphosphate  (cytosol)
   Genes: WP_000192748.1 or WCS_RS16355

26. GTP 7, 8-8, 9-Dihydrolase (r0120), EC 3.5.4.16
   GTP + Water => Formamidopyrimidine nucleoside triphosphate  (cytosol)
   Genes: WCS_RS20090 or (WCS_RS12345 or WP_001065718.1)

27. Formamidopyrimidine Nucleoside Triphosphate 7, 8-8, 9-Dihydrolase (r0775), EC 3.5.4.16
   Formamidopyrimidine nucleoside triphosphate + Water => 2,5-Diaminopyrimidine nucleoside triphosphate + Formate + proton  (cytosol)
   Genes: WCS_RS20090 or (WCS_RS12345 or WP_001065718.1)

28. GTP 7, 8-8, 9-Dihydrolase (r0777), EC 3.5.4.16
   2,5-Diaminopyrimidine nucleoside triphosphate => 2,5-Diamino-6-(5-triphosphoryl-3,4-trihydroxy-2-oxopentyl)- amino-4-oxopyrimidine  (cytosol)
   Genes: WCS_RS20090 or (WP_001065718.1 or WCS_RS12345)

29. 2-Amino-4-Hydroxy-6- (Erythro-1, 2, 3-Trihydroxypropyl) Dihydropteridine Triphosphate 7, 8-8, 9-Dihydrolase (r0708), EC 3.5.4.16
   7,8-dihydroneopterin 3-triphosphate(4-) + Water => 2,5-Diamino-6-(5-triphosphoryl-3,4-trihydroxy-2-oxopentyl)- amino-4-oxopyrimidine  (cytosol)
   Genes: WCS_RS20090 or (WP_001065718.1 or WCS_RS12345)

Genes: WP_000004473.1, WCS_RS14245, 1169333.3.1048.peg, 1169333.3.2132_22.peg, 1169333.3.3956_21.peg, WCS_RS07485, WP_000814403.1, 1169333.3.3341.peg, WCS_RS23390, WCS_RS08420, WP_000624375.1, 1169333.3.5135_12.peg, 1169333.3.2800_11_19.peg, 1169333.3.3653_7.peg, WCS_RS14760, WP_000764731.1, WP_000445231.1, 1169333.3.3778.peg, WCS_RS18230, WP_001028612.1, WCS_RS19290, WP_000192748.1, WCS_RS16355, WCS_RS02275, WP_000555857.1, 1169333.3.5232.peg, WP_000007523.1, WCS_RS11055, WCS_RS06785, WCS_RS20090, WCS_RS12345, WP_001065718.1